Exchange/demand reaction in Pseudomonas fluorescens LMG 5329
Subsystem of AGORA2 Pseudomonas fluorescens LMG 5329, a genome-scale metabolic model of Pseudomonas fluorescens LMG 5329, version 2.01. It holds 188 reactions and 109 genes.
Reactions are grouped by the subsystem they have in other AGORA2 strains.

1. Demand for ATP, Cytosolic
   ATP + H2O → ADP + H+ + phosphate  (cytoplasm)

2. DNA replication
   → DNA replication  (cytoplasm)
   Genes: K814_RS20380 and (K814_RS09240 or K814_RS23075) and K814_RS21870 and unknown gene and K814_RS00150 and unknown gene and K814_RS27510 and K814_RS23300 and K814_RS17145 and K814_RS23265 and (K814_RS20055 or K814_RS09930) and K814_RS20390 and K814_RS13025 and K814_RS22660 and K814_RS16760 and K814_RS20375 and K814_RS23310 and (K814_RS22695 or K814_RS21860) and K814_RS14025 and K814_RS00155 and unknown genes and K814_RS06530

3. Protein biosynthesis
   → Protein biosynthesis  (cytoplasm)
   Genes: K814_RS19465 and K814_RS28590 and K814_RS21955 and K814_RS28750 and K814_RS28575 and K814_RS26330 and K814_RS20370 and K814_RS28660 and K814_RS19790 and K814_RS28695 and K814_RS27740 and K814_RS28685 and K814_RS28690 and K814_RS10790 and K814_RS28605 and K814_RS31880 and K814_RS28625 and K814_RS28635 and K814_RS12620 and K814_RS31900 and K814_RS25305 and K814_RS10805 and K814_RS28720 and K814_RS28615 and K814_RS28745 and K814_RS28700 and K814_RS14470 and K814_RS28610 and K814_RS22735 and K814_RS28705 and K814_RS09165 and K814_RS10410 and K814_RS28675 and unknown gene and K814_RS14015 and K814_RS28640 and K814_RS29435 and K814_RS22720 and K814_RS28680 and (K814_RS00380 or K814_RS06800) and K814_RS01510 and K814_RS14475 and K814_RS25940 and K814_RS28595 and K814_RS19460 and K814_RS28725 and K814_RS01495 and K814_RS28630 and K814_RS28740 and K814_RS28645 and unknown gene and K814_RS19455 and K814_RS02590 and K814_RS12730 and K814_RS28650 and K814_RS02595 and K814_RS26325 and K814_RS28620 and K814_RS21960 and K814_RS14505 and K814_RS01500 and K814_RS28665 and K814_RS08470 and K814_RS02600 and K814_RS19480 and K814_RS28585 and K814_RS24370 and K814_RS19470 and K814_RS02985 and K814_RS29430 and K814_RS28655 and K814_RS18415 and K814_RS28670 and (K814_RS18205 or K814_RS17140) and K814_RS08965 and K814_RS17320 and K814_RS17150

4. RNA transcription
   → RNA transcription  (cytoplasm)
   Genes: K814_RS10795 and K814_RS32085 and unknown gene and K814_RS14355 and unknown gene and K814_RS25325 and K814_RS01380 and unknown gene and K814_RS28735 and K814_RS27535 and K814_RS28580 and K814_RS27505 and K814_RS28730

Boundary reactions, cytoplasm, leaves the system: 4-Hydroxy-benzyl alcohol; 5-deoxyribose; 5-Methylthio-D-ribose; S-Adenosyl-4-methylthio-2-oxobutanoate; Sodium; Biotin; 5-Deoxyadenosine; [ThiS protein].

Boundary reactions, extracellular, both ways: 1,5-Diaminopentane; 2-Hydroxyphenylacetate; 4-Aminobutanoate; 4-Amino-5-hydroxymethyl-2-methylpyrimidine; 5-Aminosalicylic Acid (Mesalamine); 5-Fluorouracil; 7-Aminoclonazepam; Malonate; L-cysteate(1-); Acetate; N-Acetyl-5-Aminosalicylic Acid; Acetoacetate; N-acetyl-D-glucosamine; N-Acetylisoniazid; Adenine; Adenosylcobalamin; 2-Oxoglutarate; D-alanine; L-alanine; L-alanyl-L-aspartate; L-alanyl-L-glutamine; L-alanyl-L-glutamate; L-alanylglycine; L-alanyl-L-histidine; L-alanyl-L-leucine; L-alanyl-L-threonine; Allantoin; 7-Amino Nitrozepam; L-arabinose; Arbutin; L-arginine; L-asparagine; arsenite; arsenate; L-aspartate; (R)-3-hydroxybutyrate; Biotin; Butyrate; butanesulfonate; benzoate; Benzamide; calcium(2+); Cob(I)alamin; Cob(II)alamin; Cadmium; L-cysteinylglycine; Chloramphenicol; Choline; Citrate; Chloride; Carbon dioxide; Co2+; cytosine; Cu2+; Cyanate; Clonazepam; 5,6-Dihydro-5-fluorouracil; 2-deoxy-D-ribose; Ethanolamine; ethanesulfonate; 5-Fluorocytosine; Fe2+; Fe3+; D-Fructose; Fumarate; D-Galactose; D-Galactarate; D-Galactonate; galactitol; D-Galacturonate; D-Glucosamine; glycolaldehyde; D-glucose; D-gluconate; D-glucarate(2-); D-glucuronate; L-glutamine; L-glutamate; Glycine; Glycyl-L-asparagine; Glycyl-L-aspartate; glycine betaine; Glycerol; Glycerol 3-phosphate; Gly-Cys; Glycyl-L-glutamine; Glycyl-L-glutamate; Glycylleucine; Glycyl-L-methionine; Glycylphenylalanine; Glycylproline; Glycyl-L-tyrosine; proton; Water; Hexadecanoate (n-C16:0); hexanesulfonate; Hg2+; L-histidine; Hypoxanthine; L-isoleucine; Indole; Isethionic acid; Isoniazid; potassium; D-lactate; L-lactate; L-leucine; L-lysine; L-malate; Maltose; Maltohexaose; maltotriose; D-Mannose; methanol; D-Methionine; L-methionine; L-methionyl-L-alanine; L-methionine-R-sulfoxide; L-Methionine Sulfoxide; magnesium; Mn2+; D-Mannitol; 3-(n-Morpholino)Propanesulfonic Acid; Menaquinone 8; methanesulfonate; Sodium; Nitrosochloramphenicol; Ammonium; NMN; Nitrite; Nitrate; Nitrazepam, Benzalin, Neozepam; O2; octadecanoate (n-C18:0); Ornithine; oxalate(2-); Lead; L-phenylalanine; Protoheme; hydrogenphosphate; Pimelate; (R)-Pantothenate; Propionate; Diphosphate; L-proline; Putrescine; Pyruvate; D-ribose; Riboflavin; L-Rhamnose.

Boundary reactions, extracellular, both ways: Salicin; D-glucitol; D-serine; L-serine; sulfate; Spermidine; Succinate; Sucrose; sulfoacetate; Taurine; Thiamin; Trehalose; L-tryptophan; thiosulfate(2-); tetradecanoate (n-C14:0); L-tyrosine; uracil; Urea; L-valine; Xanthine; aldehydo-D-xylose; Zinc.

Boundary reactions, cytoplasm, both ways: Produced biomass; Peptidoglycan polymer (n-1 subunits); Sulfur; Thiocarboxy-[ThiS protein].